M2_S150.asm1 (Gibbons-Lab/2023_cdiff_venturelli): Glycine and Serine Metabolism
Organism: an organism or community that the file does not name
12 reactions and 14 genes.
The model file names no subsystems; reactions are grouped by the subsystem or pathway that their identifiers have in BiGG, VMH, KEGG or MetaCyc, so a group may be only a fragment of its pathway.

- L-Alanine + Glyoxylate <=> Glycine + Pyruvate in the cytosol. Alanine glyoxylate aminotransferase  irreversible (EC 2.6.1.44), encoded by M2_S150_k141_114_187 or M2_S150_k141_130_41. Rhea 24248, 24249; KEGG R00369; MetaNetX MNXR95618.
- L-Serine + 5,6,7,8-Tetrahydrofolate <=> Glycine + H2O + 5,10-Methylenetetrahydrofolate in the cytosol. Glycine hydroxymethyltransferase, reversible (EC 2.1.2.1), encoded by M2_S150_k141_16_52 or M2_S150_k141_83_62. Rhea 15481, 15482; KEGG R00945; MetaNetX MNXR100142.
- Acetyl-CoA + Glycine <=> L-2-Amino-3-oxobutanoate + CoA in the cytosol. Glycine C-acetyltransferase (EC 2.3.1.29, 2.3.1.37), no gene assigned. Rhea 20736, 20737; KEGG R00371; MetaNetX MNXR100313.
- (S)-2-Hydroxyglutarate + NAD+ <=> 2-Oxoglutarate + H+ + NADH in the cytosol. (S)-alpha-hydroxyglutarate dehydrogenase (EC 1.1.1.272, 1.1.1.399), encoded by M2_S150_k141_114_269. MetaNetX MNXR95630.
- ATP + (R)-Glycerate => D-Glycerate 2-phosphate + ADP + H+ in the cytosol. Glycerate kinase (EC 2.7.1.165, 2.7.1.31), encoded by M2_S150_k141_16_236. Rhea 27377, 27378; KEGG R08572; MetaNetX MNXR100329.
- L-Aspartate 4-semialdehyde + H+ + NADH => L-Homoserine + NAD+ in the cytosol. Homoserine dehydrogenase  NADH   irreversible (EC 1.1.1.3), encoded by M2_S150_k141_121_153 or M2_S150_k141_71_108. Rhea 15757, 15758; KEGG R01773; MetaNetX MNXR100735.
- 3-Phospho-D-glycerate + NAD+ => 3-Phosphohydroxypyruvate + H+ + NADH in the cytosol. Phosphoglycerate dehydrogenase (EC 1.1.1.95), encoded by M2_S150_k141_130_40. Rhea 12641, 12642; KEGG R01513; MetaNetX MNXR102527.
- 3-Phosphohydroxypyruvate + L-Glutamate => 2-Oxoglutarate + O-Phospho-L-serine in the cytosol. Phosphoserine transaminase (EC 2.6.1.52), encoded by M2_S150_k141_130_41. Rhea 14329, 14330; KEGG R04173; MetaNetX MNXR103225.
- H2O + O-Phospho-L-serine => Phosphate + L-Serine in the cytosol. Phosphoserine phosphatase (L-serine) (EC 3.1.3.3), encoded by M2_S150_k141_130_52 or M2_S150_k141_75_5. Rhea 21208, 21209; KEGG R00582; MetaNetX MNXR103260.
- L-Serine => Ammonium + Pyruvate in the cytosol. L-serine deaminase (EC 4.3.1.15, 4.3.1.17, 4.3.1.19), encoded by M2_S150_k141_29_43. Rhea 19169, 19170; KEGG R00220, R00223; MetaNetX MNXR104339.
- D-Serine => Ammonium + Pyruvate in the cytosol. D-serine deaminase (EC 4.3.1.18), encoded by M2_S150_k141_16_36. Rhea 13977, 13978; KEGG R00221; MetaNetX MNXR104338.
- NAD+ + L-Threonine => L-2-Amino-3-oxobutanoate + H+ + NADH in the cytosol. L-threonine dehydrogenase (EC 1.1.1.103), encoded by M2_S150_k141_92_80. Rhea 13161, 13162; KEGG R01465; MetaNetX MNXR103402.

Genes: M2_S150_k141_114_187, M2_S150_k141_130_41, M2_S150_k141_114_269, M2_S150_k141_16_52, M2_S150_k141_83_62, M2_S150_k141_16_236, M2_S150_k141_121_153, M2_S150_k141_71_108, M2_S150_k141_130_40, M2_S150_k141_130_52, M2_S150_k141_75_5, M2_S150_k141_16_36, M2_S150_k141_29_43, M2_S150_k141_92_80